One subsystem of Model Exported from COBRA Toolbox (hongzhonglu/yeast_GEM_multi_omics_analysis), a genome-scale metabolic model of Saccharomyces cerevisiae S288C: 21 reactions and 15 genes.

1. acyl-CoA:sterol acyltransferase (oleoyl-CoA:ergosterol), ER membrane
   oleoyl-CoA + ergosterol => CoA + ergosteryl oleate  (cytoplasm)
   Genes: ARE1 [YCR048W] or ARE2 [YNR019W]
   Note: rxnDirection curated (PR #227)

2. acyl-CoA:sterol acyltransferase (palmitoleoyl-CoA:ergosterol), ER membrane
   palmitoleoyl-CoA(4-) + ergosterol <=> CoA + ergosteryl palmitoleate  (cytoplasm)
   Genes: ARE1 [YCR048W] or ARE2 [YNR019W]

3. C-s24 sterol reductase
   ergosta-5,7,22,24(28)-tetraen-3beta-ol + H+ + NADPH => ergosterol + NADP(+)  (cytoplasm)
   Genes: ERG4 [YGL012W]

4. lanosterol synthase
   (S)-2,3-epoxysqualene => lanosterol  (cytoplasm)
   Genes: ERG7 [YHR072W]

5. cytochrome P450 lanosterol 14-alpha-demethylase (NADP)
   2 H+ + lanosterol + 3 NADPH + 3 oxygen => 4,4-dimethyl-5alpha-cholesta-8,14,24-trien-3beta-ol + formate + 4 H2O + 3 NADP(+)  (cytoplasm)
   Genes: ERG11 [YHR007C] and NCP1 [YHR042W]

6. C-14 sterol reductase
   4,4-dimethyl-5alpha-cholesta-8,14,24-trien-3beta-ol + H+ + NADPH => 14-demethyllanosterol + NADP(+)  (cytoplasm)
   Genes: ERG24 [YNL280C]

7. C-4 sterol methyl oxidase (4,4-dimethylzymosterol)
   14-demethyllanosterol + 5 H+ + 3 oxygen + 6 Ferrocytochrome b5 => 4beta-methylzymosterol-4alpha-carboxylic acid + 4 H2O + 6 Ferricytochrome b5  (cytoplasm)
   Genes: ERG25 [YGR060W]
   Note: model.S(601,217) curated (PR #222)

8. C-3 sterol dehydrogenase (4-methylzymosterol)
   4beta-methylzymosterol-4alpha-carboxylic acid + NAD => 3-dehydro-4-methylzymosterol + CO2 + NADH  (cytoplasm)
   Genes: ERG26 [YGL001C]
   Note: model.S(601,211) curated (PR #222)

9. C-3 sterol keto reductase (4-methylzymosterol)
   3-dehydro-4-methylzymosterol + H+ + NADPH => 4alpha-methylzymosterol + NADP(+)  (cytoplasm)
   Genes: ERG27 [YLR100W]

10. C-4 methyl sterol oxidase
   4alpha-methylzymosterol + H+ + NADPH + oxygen => H2O + NADP(+) + zymosterol intermediate 1a  (cytoplasm)
   Genes: ERG25 [YGR060W]

11. C-3 sterol dehydrogenase
   NADP(+) + zymosterol intermediate 1c => CO2 + NADPH + zymosterol intermediate 2  (cytoplasm)
   Genes: ERG26 [YGL001C]
   Note: model.S(601,210) curated (PR #222)

12. C-3 sterol keto reductase (zymosterol)
   H+ + NADPH + zymosterol intermediate 2 => NADP(+) + zymosterol  (cytoplasm)
   Genes: ERG27 [YLR100W]

13. S-adenosyl-methionine delta-24-sterol-c-methyltransferase
   S-adenosyl-L-methionine + zymosterol => fecosterol + H+ + S-adenosyl-L-homocysteine  (cytoplasm)
   Genes: ERG6 [YML008C]

14. C-8 sterol isomerase
   fecosterol => episterol  (cytoplasm)
   Genes: ERG2 [YMR202W]

15. cholestenol delta-isomerase, lumped reaction
   oxygen + S-adenosyl-L-methionine + zymosterol => ergosta-5,7,22,24(28)-tetraen-3beta-ol + H+ + 2 H2O + S-adenosyl-L-homocysteine  (cytoplasm)

16. C-4 methyl sterol oxidase
   H+ + NADPH + oxygen + zymosterol intermediate 1a => 2 H2O + NADP(+) + zymosterol intermediate 1b  (cytoplasm)
   Genes: ERG25 [YGR060W]

17. C-4 methyl sterol oxidase
   NADPH + oxygen + zymosterol intermediate 1b => H2O + NADP(+) + zymosterol intermediate 1c  (cytoplasm)
   Genes: ERG25 [YGR060W]
   Note: model.S(601,216) curated (PR #222)

18. squalene epoxidase (NAD)
   H+ + NADH + oxygen + squalene => (S)-2,3-epoxysqualene + H2O + NAD  (cytoplasm)
   Genes: ERG1 [YGR175C]

19. squalene epoxidase (NADP)
   H+ + NADPH + oxygen + squalene => (S)-2,3-epoxysqualene + H2O + NADP(+)  (cytoplasm)
   Genes: ERG1 [YGR175C]

20. squalene synthase
   2 farnesyl diphosphate + H+ + NADPH => 2 diphosphate + NADP(+) + squalene  (cytoplasm)
   Genes: ERG9 [YHR190W]

21. UDP-glucose:ergosterol glucosyltransferase
   ergosterol + UDP-D-glucose => ergosterol 3-beta-D-glucoside + H+ + UDP  (cytoplasm)
   Genes: ATG26 [YLR189C]

Genes: ARE1, ARE2, ERG24, ERG26, ERG27, ERG25, ERG2, ERG4, ERG11, NCP1, ERG7, ERG6, ERG1, ERG9, ATG26

Subsystem: Steroid biosynthesis